SRR9274953.asm1 (Gibbons-Lab/2021_microbiome_course_data): Energy Production and Conversion
Organism: an organism or community that the file does not name
3 reactions and 2 genes.
The model file names no subsystems; reactions are grouped by the subsystem or pathway that their identifiers have in BiGG, VMH, KEGG or MetaCyc, so a group may be only a fragment of its pathway.

- Glyceraldehyde 3-phosphate + NAD+ + Phosphate -> 3-Phospho-D-glyceroyl phosphate + NADH + H+ in the cytosol. Glyceraldehyde-3-phosphate dehydrogenase, encoded by k141_507_86.
- H2O + Menaquinone 7 + Pyruvate -> Acetate + CO2 + Menaquinol 7 in the cytosol. Pyruvate:menaquinone oxidoreductase, encoded by k141_581_1.
- ATP + D-Ribulose -> ADP + D-Ribulose 5-phosphate + H+ in the cytosol. D-ribulokinase (reversible), no gene assigned.

Genes: k141_507_86, k141_581_1